One subsystem of myb71 (jotech/gapseq), a genome-scale metabolic model of an organism or community that the file does not name: 4 reactions and 4 genes.

1. Choline:oxygen 1-oxidoreductase, EC 1.1.3.17
   O2 + 2 Choline => 2 H2O + 2 Betaine aldehyde  (cytosol)
   Genes: MYb71_1_2009 or MYb71_1_2576 or MYb71_1_602 or MYb71_2_701

2. betaine aldehyde:oxygen oxidoreductase, EC 1.1.3.17
   H2O + O2 + Betaine aldehyde => H+ + H2O2 + BET  (cytosol)
   Genes: MYb71_1_2009 or MYb71_1_2576 or MYb71_1_602 or MYb71_2_701

3. Choline:oxygen 1-oxidoreductase, EC 1.1.3.17
   O2 + Choline => H2O2 + Betaine aldehyde  (cytosol)
   Genes: MYb71_1_2009 or MYb71_1_2576 or MYb71_1_602 or MYb71_2_701

4. choline oxidase, EC 1.1.3.17
   H2O + 2 O2 + Choline => H+ + 2 H2O2 + BET  (cytosol)
   Genes: MYb71_1_2009 or MYb71_1_2576 or MYb71_1_602 or MYb71_2_701

Subsystem: choline degradation II